# De Novo Triacylglycerol Biosynthesis TG(22:2(13Z,16Z)/18:2(9Z,12Z)/18:4(6Z,9Z,12Z,15Z)) (SMP0025115, PW025990)

Organism: Homo sapiens
Category: Metabolic

## Description
A triglyceride (TG, triacylglycerol, TAG, or triacylglyceride) is an ester derived from glycerol and three fatty acids. Triglycerides are the main constituents of body fat in humans and other animals, as well as vegetable fat. They are also present in the blood to enable the bidirectional transference of adipose fat and blood glucose from the liver, and are a major component of human skin oils. (Wikipedia) De novo biosynthesis of triglycerides is also known as the phosphatidic acid pathway, and it is mainly associated with the liver and adipose tissue. All membrane-localized enzymes are coloured dark green in the image. First, dihydroxyacetone phosphate (or glycerone phosphate) from glycolysis is used by the cytosolic enzyme glycerol-3-phosphate dehydrogenase [NAD(+)] to synthesize sn-glycerol 3-phosphate. Second, the mitochondrial outer membrane enzyme glycerol-3-phosphate acyltransferase esterifies an acyl-group to the sn-1 position of sn-glycerol 3-phosphate to form 1-acyl-sn-glycerol 3-phosphate (lysophosphatidic acid or LPA). The next three steps are localized to the endoplasmic reticulum membrane. The enzyme 1-acyl-sn-glycerol-3-phosphate acyltransferase converts LPA into phosphatidic acid (1,2-diacyl-sn-glycerol 3-phosphate) by esterifying an acyl-group to the sn-2 position of the glycerol backbone. Next, magnesium-dependent phosphatidate phosphatase catalyzes the conversion of phosphatidic acid into diacylglycerol. Last, the enzyme diacylglycerol O-acyltransferase synthesizes triacylglycerol from diacylglycerol and a fatty acyl-CoA.

## Reactions and transport
1. NADH + Dihydroxyacetone phosphate + Hydrogen Ion => NAD + Glycerol 3-phosphate; enzyme: Glycerol-3-phosphate dehydrogenase [NAD(+)], cytoplasmic (GPD1)
2. Docosadienoyl-CoA + Glycerol 3-phosphate => Coenzyme A + LPA(22:2(13Z,16Z)/0:0); enzyme: Glycerol-3-phosphate acyltransferase 1, mitochondrial (GPAM)
3. Linoleoyl-CoA + LPA(22:2(13Z,16Z)/0:0) => Coenzyme A + PA(22:2(13Z,16Z)/18:2(9Z,12Z)); enzyme: 1-acyl-sn-glycerol-3-phosphate acyltransferase alpha (AGPAT1)
4. Water + PA(22:2(13Z,16Z)/18:2(9Z,12Z)) => DG(22:2(13Z,16Z)/18:2(9Z,12Z)/0:0) + Phosphate; enzyme: Phosphatidate phosphatase LPIN1 (LPIN1)
5. DG(22:2(13Z,16Z)/18:2(9Z,12Z)/0:0) + Stearidonoyl-CoA => Coenzyme A + TG(22:2(13Z,16Z)/18:2(9Z,12Z)/18:4(6Z,9Z,12Z,15Z)); enzyme: Diacylglycerol O-acyltransferase 1 (DGAT1)

## Linked pathways
Glycolysis via Dihydroxyacetone phosphate

## Proteins
Glycerol-3-phosphate acyltransferase 1, mitochondrial (GPAM, Q9HCL2); Glycerol-3-phosphate dehydrogenase [NAD(+)], cytoplasmic (GPD1, P21695); 1-acyl-sn-glycerol-3-phosphate acyltransferase alpha (AGPAT1, Q99943); Diacylglycerol O-acyltransferase 1 (DGAT1, O75907); Phosphatidate phosphatase LPIN1 (LPIN1, Q14693)

## Metabolites
Coenzyme A; DG(22:2(13Z,16Z)/18:2(9Z,12Z)/0:0); Dihydroxyacetone phosphate; Docosadienoyl-CoA; Glycerol 3-phosphate; Hydrogen Ion; LPA(22:2(13Z,16Z)/0:0); Linoleoyl-CoA; NAD; NADH; PA(22:2(13Z,16Z)/18:2(9Z,12Z)); Phosphate; Stearidonoyl-CoA; TG(22:2(13Z,16Z)/18:2(9Z,12Z)/18:4(6Z,9Z,12Z,15Z)); Water

## References
PMID 18238778, PMID 21873652, PMID 16214399, PMID 8944226, PMID 24549054, PMID 7772607, PMID 14702039, PMID 17974005